AGORA2 Cutibacterium acnes HL002PA1: Cholesterol metabolism
Organism: Cutibacterium acnes HL002PA1
4 reactions and 3 genes.

1. Dimethylallyltranstransferase, EC 2.5.1.1
   Dimethylallyl diphosphate + Isopentenyl diphosphate -> Geranyl diphosphate + Diphosphate  (cytosol)
   Genes: HMPREF9613_RS05405 and unknown genes

2. Geranyltranstransferase, EC 2.5.1.10
   Geranyl diphosphate + Isopentenyl diphosphate -> Farnesyl diphosphate + Diphosphate  (cytosol)
   Genes: HMPREF9613_RS10720 or (unknown gene and HMPREF9613_RS05405 and unknown genes

3. Farnesyltranstransferase, EC 2.5.1.29
   Farnesyl diphosphate + Isopentenyl diphosphate -> 2-trans,6-trans,10-trans-geranylgeranyl diphosphate(3-) + Diphosphate  (cytosol)
   Genes: HMPREF9613_RS10720 or HMPREF9613_RS05405

4. Squalene epoxidase (nad[c])
   H+ + NADH + O2 + squalene -> (S)-2,3-epoxysqualene + H2O + NAD+  (cytosol)
   Genes: WP_002517672.1